A KEGG organism pathway
Organism: Anneissia japonica (feather star) (Eukaryotes > Animals > other Deuterostomes > Echinoderms)
Derived from the reference map by orthology, which does not show that the pathway is active here.

Reactions
  Sulfate => Adenylyl sulfate. ATP + Sulfate <=> Diphosphate + Adenylyl sulfate (R00529, EC 2.7.7.4). Catalysed by 3'-phosphoadenosine 5'-phosphosulfate synthase: 117120400.
  Adenylyl sulfate => 3'-Phosphoadenylyl sulfate. ATP + Adenylyl sulfate <=> ADP + 3'-Phosphoadenylyl sulfate (R00509, EC 2.7.1.25). Catalysed by 3'-phosphoadenosine 5'-phosphosulfate synthase: 117120400.
  Hydrogen sulfide => L-Cysteine. O-Acetyl-L-serine + Hydrogen sulfide <=> L-Cysteine + Acetate (R00897, EC 2.5.1.47). Catalysed by cysteine synthase: 117101754.

The pathway described above: Sulfur cycle - Anneissia japonica (feather star)
KEGG pathway ajc01320
Class: Pathway map
